D-Glutamine and D-glutamate metabolism in Haemophilus influenzae PittGG
Subsystem of 374931.10 (emmamglass/PATHGENN), a genome-scale metabolic model of Haemophilus influenzae PittGG. It holds 3 reactions and 4 genes.
The model file names no subsystems; reactions are grouped by the subsystem or pathway that their identifiers have in BiGG, VMH, KEGG or MetaCyc, so a group may be only a fragment of its pathway.
Identifiers like hiq:CGSHiGG_02440 are KEGG genes, often of other species, which seem to stand in for this genome's matching genes.

reaction | equation | compartment | EC | gene rule | PMID
Glutamate Racemase | L-Glutamate <-> D-Glutamate | cytosol | 5.1.1.3 | hiq:CGSHiGG_02440 | -
UDP-N-acetylmuramoyl-L-alanine:D-glutamate ligase(ADP-forming) | UDP-N-acetylmuramoyl-L-alanine + ATP + D-Glutamate -> UDP-N-acetylmuramoyl-L-alanyl-D-glutamate + ADP + Phosphate + H+ | cytosol | 6.3.2.9 | hiq:CGSHiGG_09340 | -
UDP-N-acetylmuramate:L-alanine ligase (ADP-forming) | ATP + L-Alanine + UDP-MurNAc -> UDP-N-acetylmuramoyl-L-alanine + ADP + Phosphate + H+ | cytosol | 6.3.2.8 | hiq:CGSHiGG_09355 or cpor:BED41_07550 | -

Genes: hiq:CGSHiGG_02440, hiq:CGSHiGG_09355, cpor:BED41_07550, hiq:CGSHiGG_09340